One subsystem of C_beijerinckii_791 (DriesClose/Validation-PaRMMoSaHN), a genome-scale metabolic model of an organism or community that the file does not name: 5 reactions and 1 gene.

1. Atrazine chlorohydrolase, EC 3.8.1.8
   H2O + Atrazine <-> H+ + Hydroxyatrazine + Cl-  (cytosol)
   Genes: HFBJIN_10760

2. 4-(ethylamino)-2-hydroxy-6-(isopropylamino)-1,3,5-triazine ethylaminohydrolase, EC 3.5.4.43
   H2O + 2-Chloro-4-hydroxy-6-amino-1,3,5-triazine <-> H+ + Ammelide + Cl-  (cytosol)
   Genes: HFBJIN_10760

3. N-isopropylammelide isopropylaminohydrolase, EC 3.5.4.42
   H2O + H+ + Ammelide <-> NH3 + Cyanuric acid  (cytosol)

4. N-Isopropylammelide isopropylaminohydrolase, EC 3.5.4.42
   H2O + H+ + N-Isopropylammelide <-> Cyanuric acid + 2-Propanamine  (cytosol)

5. 4-(Ethylamino)-2-hydroxy-6-(isopropylamino)-1,3,5-triazine ethylaminohydrolase, EC 3.5.4.43
   H2O + H+ + Hydroxyatrazine <-> Ethylamine + N-Isopropylammelide  (cytosol)
   Genes: HFBJIN_10760

Subsystem: atrazine degradation I (aerobic)